Transport in Saccharomyces cerevisiae S288C (part 43 of 50)
Subsystem of modelSCE_EST (edkerk/pcSecYeastSpecies), a genome-scale metabolic model of Saccharomyces cerevisiae S288C. It holds 9745 reactions and 290 genes.
The model file names no subsystems; reactions are grouped by the subsystem or pathway that their identifiers have in BiGG, VMH, KEGG or MetaCyc, so a group may be only a fragment of its pathway.

reaction | equation | compartment | EC | gene rule | PMID
YEL036C_COPII_ERGL_sec_Ypt1p_Uso1p_bug1p_Bet3p_Bet5p_Trs20p_Trs23p_Trs31p_Trs33p_complex: YEL036C_COPII_common_ERGLA_Ypt1p_Uso1p_bug1p_Bet3p_Bet5p_Trs20p_Trs23p_Trs31p_Trs33p COPII fusion | H2O [cytoplasm] + GTP [cytoplasm] + YEL036C_COP_coated [cytoplasm] => H+ [cytoplasm] + phosphate [cytoplasm] + GDP [cytoplasm] + YEL036C [Golgi] | several | - | - | -
YEL036C_GLER_COPI_formation_sec_Arf1p_Gea1p_Gea2p_Rer1p_Erd2p_Cop1p_Sec26p_Sec27p_Sec21p_Ret2p_Sec28p_Ret3p_complex: YEL036C mature GLER COPI formation Arf1p Gea1p Gea2p Rer1p Erd2p Cop1p Sec26p Sec27p Sec21p Ret2p Sec28p Ret3p | 2 H2O [cytoplasm] + 2 GTP [cytoplasm] + YEL036C_mature [Golgi] => 2 H+ [cytoplasm] + 2 phosphate [cytoplasm] + 2 GDP [cytoplasm] + YEL036C_mature_COPI_G1 [cytoplasm] | several | - | - | -
YEL036C_GLER_COPI_uncoating_and_fission_sec_Rer1p_Ret2p_Cop1p_Sec27p_Sec21p_Bet1p_complex: YEL036C mature GLER COPI uncoating and fission Rer1p Ret2p Cop1p Sec27p Sec21p Bet1p | YEL036C_mature_COPI_G1 [cytoplasm] => YEL036C_mature [endoplasmic reticulum] | several | - | - | -
YEL036C_GLER3_Final_demand: YEL036C_mature_GLER3_final demand | YEL036C_mature [endoplasmic reticulum] => YEL036C_folding [endoplasmic reticulum membrane] | several | - | - | -
YER001W_co_translation_TC_sec_SPC_complex: YER001W Signal peptidase | H2O [cytoplasm] + YER001W_translocate_3 [cytoplasm] => YER001W [endoplasmic reticulum] + YER001W_sp [endoplasmic reticulum] | several | - | - | -
YER001W_export_sp_to_c: YER001W_export sp to cytosol | YER001W_sp [endoplasmic reticulum] => YER001W_sp [cytoplasm] | several | - | - | -
YER001W_ERADL_sec_Sbh1p_Sss1p_Ssh1p_Cdc48p_Ubx2p_Ufd1p_Npl4p_complex: YER001W_M9_Survaliancecplx formation of misfoled protein_Yos9p_Hrd1p_Hrd3p | 8 Ubiquitin_for_Transfer [cytoplasm] + YER001W_M9_misf_G5 [endoplasmic reticulum] => 8 Ubiquitin [cytoplasm] + YER001W_M9_misf_G6 [cytoplasm] | several | - | - | -
YER001W_ERAD7A_sec_Dsk2p_Rad23p_Png1p_Uba1p_complex: YER001W M9 ERAD sec Dsk2p Rad23p Png1p Uba1p complex | YER001W_M9_misf_G6 [cytoplasm] => 8 N-acetyl-alpha-D-glucosamine 1-phosphate [cytoplasm] + 28 D-mannose [endoplasmic reticulum] + YER001W_misfolding [cytoplasm] | several | - | - | -
YER001W_COPII_ERGL_sec_Sec13p_Sec31p_Sec16p_Sed4p_Sec5p_Sec17p_complex: YER001W_M8_COPII_common_ERGLA_Sec12p_Sar1p_Sec23p_Sec24p_Erv29p COPII formation | YER001W_M8_COP_coated [endoplasmic reticulum] => YER001W_M8_COP_coated [cytoplasm] | several | - | - | -
YER001W_COPII_ERGL_sec_Ypt1p_Uso1p_bug1p_Bet3p_Bet5p_Trs20p_Trs23p_Trs31p_Trs33p_complex: YER001W_M8_COPII_common_ERGLA_Ypt1p_Uso1p_bug1p_Bet3p_Bet5p_Trs20p_Trs23p_Trs31p_Trs33p COPII fusion | H2O [cytoplasm] + GTP [cytoplasm] + YER001W_M8_COP_coated [cytoplasm] => H+ [cytoplasm] + phosphate [cytoplasm] + GDP [cytoplasm] + YER001W_M8 [Golgi] | several | - | - | -
YER001W_transportFromGolgiToOthercompartment: YER001W M8 GNG G4 mature transportFromGolgiToOthercompartment | YER001W_M8_GNG_G4_mature [Golgi] => YER001W_folding [Golgi membrane] | several | - | - | -
YER019C_A_Post_translation_PSTA_sec_BIP_NEFS_complex | 2 H2O [cytoplasm] + 2 ATP [cytoplasm] + YER019C_A_translocate_3 [cytoplasm] => 2 H+ [cytoplasm] + 2 phosphate [cytoplasm] + 2 ADP [cytoplasm] + YER019C_A [endoplasmic reticulum] | several | - | - | -
YER019C_A_ERADM_sec_Sbh1p_Sss1p_Ssh1p_Cdc48p_Ubx2p_Ufd1p_Npl4p_complex | 8 Ubiquitin_for_Transfer [cytoplasm] + YER019C_A_misf_G5 [endoplasmic reticulum] => 8 Ubiquitin [cytoplasm] + YER019C_A_misf_G6 [cytoplasm] | several | - | - | -
YER019C_A_COPII_ERGL_sec_Sec13p_Sec31p_Sec16p_Sed4p_Sec5p_Sec17p_complex: YER019C_A_COPII_common_ERGLA_Sec12p_Sar1p_Sec23p_Sec24p_Erv29p COPII formation | YER019C_A_COP_coated [endoplasmic reticulum] => YER019C_A_COP_coated [cytoplasm] | several | - | - | -
YER019C_A_COPII_ERGL_sec_Ypt1p_Uso1p_bug1p_Bet3p_Bet5p_Trs20p_Trs23p_Trs31p_Trs33p_complex: YER019C_A_COPII_common_ERGLA_Ypt1p_Uso1p_bug1p_Bet3p_Bet5p_Trs20p_Trs23p_Trs31p_Trs33p COPII fusion | H2O [cytoplasm] + GTP [cytoplasm] + YER019C_A_COP_coated [cytoplasm] => H+ [cytoplasm] + phosphate [cytoplasm] + GDP [cytoplasm] + YER019C_A [Golgi] | several | - | - | -
YER019C_A_GLER_COPI_formation_sec_Arf1p_Gea1p_Gea2p_Rer1p_Erd2p_Cop1p_Sec26p_Sec27p_Sec21p_Ret2p_Sec28p_Ret3p_complex: YER019C A mature GLER COPI formation Arf1p Gea1p Gea2p Rer1p Erd2p Cop1p Sec26p Sec27p Sec21p Ret2p Sec28p Ret3p | 2 H2O [cytoplasm] + 2 GTP [cytoplasm] + YER019C_A_mature [Golgi] => 2 H+ [cytoplasm] + 2 phosphate [cytoplasm] + 2 GDP [cytoplasm] + YER019C_A_mature_COPI_G1 [cytoplasm] | several | - | - | -
YER019C_A_GLER_COPI_uncoating_and_fission_sec_Rer1p_Ret2p_Cop1p_Sec27p_Sec21p_Bet1p_complex: YER019C A mature GLER COPI uncoating and fission Rer1p Ret2p Cop1p Sec27p Sec21p Bet1p | YER019C_A_mature_COPI_G1 [cytoplasm] => YER019C_A_mature [endoplasmic reticulum] | several | - | - | -
YER019C_A_GLER3_Final_demand: YER019C_A_mature_GLER3_final demand | YER019C_A_mature [endoplasmic reticulum] => YER019C_A_folding [endoplasmic reticulum membrane] | several | - | - | -
YER083C_Post_translation_PSTA_sec_BIP_NEFS_complex | 7 H2O [cytoplasm] + 7 ATP [cytoplasm] + YER083C_translocate_3 [cytoplasm] => 7 H+ [cytoplasm] + 7 phosphate [cytoplasm] + 7 ADP [cytoplasm] + YER083C [endoplasmic reticulum] | several | - | - | -
YER083C_ERADM_sec_Sbh1p_Sss1p_Ssh1p_Cdc48p_Ubx2p_Ufd1p_Npl4p_complex: YER083C M9 ERADM sec Sbh1p Sss1p Ssh1p Cdc48p Ubx2p Ufd1p Npl4p complex | 8 Ubiquitin_for_Transfer [cytoplasm] + YER083C_M9_misf_G5 [endoplasmic reticulum] => 8 Ubiquitin [cytoplasm] + YER083C_M9_misf_G6 [cytoplasm] | several | - | - | -
YER083C_ERAD7A_sec_Dsk2p_Rad23p_Png1p_Uba1p_complex: YER083C M9 ERAD sec Dsk2p Rad23p Png1p Uba1p complex | YER083C_M9_misf_G6 [cytoplasm] => 4 N-acetyl-alpha-D-glucosamine 1-phosphate [cytoplasm] + 14 D-mannose [endoplasmic reticulum] + YER083C_misfolding [cytoplasm] | several | - | - | -
YER083C_COPII_ERGL_sec_Sec13p_Sec31p_Sec16p_Sed4p_Sec5p_Sec17p_complex: YER083C_M8_COPII_common_ERGLA_Sec12p_Sar1p_Sec23p_Sec24p_Erv29p COPII formation | YER083C_M8_COP_coated [endoplasmic reticulum] => YER083C_M8_COP_coated [cytoplasm] | several | - | - | -
YER083C_COPII_ERGL_sec_Ypt1p_Uso1p_bug1p_Bet3p_Bet5p_Trs20p_Trs23p_Trs31p_Trs33p_complex: YER083C_M8_COPII_common_ERGLA_Ypt1p_Uso1p_bug1p_Bet3p_Bet5p_Trs20p_Trs23p_Trs31p_Trs33p COPII fusion | H2O [cytoplasm] + GTP [cytoplasm] + YER083C_M8_COP_coated [cytoplasm] => H+ [cytoplasm] + phosphate [cytoplasm] + GDP [cytoplasm] + YER083C_M8 [Golgi] | several | - | - | -
YER083C_GLER_COPI_formation_sec_Arf1p_Gea1p_Gea2p_Rer1p_Erd2p_Cop1p_Sec26p_Sec27p_Sec21p_Ret2p_Sec28p_Ret3p_complex: YER083C M8 GNG G4 mature GLER COPI formation Arf1p Gea1p Gea2p Rer1p Erd2p Cop1p Sec26p Sec27p Sec21p Ret2p Sec28p Ret3p | 2 H2O [cytoplasm] + 2 GTP [cytoplasm] + YER083C_M8_GNG_G4_mature [Golgi] => 2 H+ [cytoplasm] + 2 phosphate [cytoplasm] + 2 GDP [cytoplasm] + YER083C_M8_GNG_G4_mature_COPI_G1 [cytoplasm] | several | - | - | -
YER083C_GLER_COPI_uncoating_and_fission_sec_Rer1p_Ret2p_Cop1p_Sec27p_Sec21p_Bet1p_complex: YER083C M8 GNG G4 mature GLER COPI uncoating and fission Rer1p Ret2p Cop1p Sec27p Sec21p Bet1p | YER083C_M8_GNG_G4_mature_COPI_G1 [cytoplasm] => YER083C_mature [endoplasmic reticulum] | several | - | - | -
YER083C_GLER3_Final_demand: YER083C_M8_GNG_G4_mature_GLER3_final demand | YER083C_mature [endoplasmic reticulum] => YER083C_folding [endoplasmic reticulum membrane] | several | - | - | -
YER087C_B_Post_translation_PSTA_sec_BIP_NEFS_complex | 2 H2O [cytoplasm] + 2 ATP [cytoplasm] + YER087C_B_translocate_3 [cytoplasm] => 2 H+ [cytoplasm] + 2 phosphate [cytoplasm] + 2 ADP [cytoplasm] + YER087C_B [endoplasmic reticulum] | several | - | - | -
YER087C_B_ERADM_sec_Sbh1p_Sss1p_Ssh1p_Cdc48p_Ubx2p_Ufd1p_Npl4p_complex | 8 Ubiquitin_for_Transfer [cytoplasm] + YER087C_B_misf_G5 [endoplasmic reticulum] => 8 Ubiquitin [cytoplasm] + YER087C_B_misf_G6 [cytoplasm] | several | - | - | -
YER087C_B_COPII_ERGL_sec_Sec13p_Sec31p_Sec16p_Sed4p_Sec5p_Sec17p_complex: YER087C_B_COPII_common_ERGLA_Sec12p_Sar1p_Sec23p_Sec24p_Erv29p COPII formation | YER087C_B_COP_coated [endoplasmic reticulum] => YER087C_B_COP_coated [cytoplasm] | several | - | - | -
YER087C_B_COPII_ERGL_sec_Ypt1p_Uso1p_bug1p_Bet3p_Bet5p_Trs20p_Trs23p_Trs31p_Trs33p_complex: YER087C_B_COPII_common_ERGLA_Ypt1p_Uso1p_bug1p_Bet3p_Bet5p_Trs20p_Trs23p_Trs31p_Trs33p COPII fusion | H2O [cytoplasm] + GTP [cytoplasm] + YER087C_B_COP_coated [cytoplasm] => H+ [cytoplasm] + phosphate [cytoplasm] + GDP [cytoplasm] + YER087C_B [Golgi] | several | - | - | -
YER087C_B_GLER_COPI_formation_sec_Arf1p_Gea1p_Gea2p_Rer1p_Erd2p_Cop1p_Sec26p_Sec27p_Sec21p_Ret2p_Sec28p_Ret3p_complex: YER087C B mature GLER COPI formation Arf1p Gea1p Gea2p Rer1p Erd2p Cop1p Sec26p Sec27p Sec21p Ret2p Sec28p Ret3p | 2 H2O [cytoplasm] + 2 GTP [cytoplasm] + YER087C_B_mature [Golgi] => 2 H+ [cytoplasm] + 2 phosphate [cytoplasm] + 2 GDP [cytoplasm] + YER087C_B_mature_COPI_G1 [cytoplasm] | several | - | - | -
YER087C_B_GLER_COPI_uncoating_and_fission_sec_Rer1p_Ret2p_Cop1p_Sec27p_Sec21p_Bet1p_complex: YER087C B mature GLER COPI uncoating and fission Rer1p Ret2p Cop1p Sec27p Sec21p Bet1p | YER087C_B_mature_COPI_G1 [cytoplasm] => YER087C_B_mature [endoplasmic reticulum] | several | - | - | -
YER087C_B_GLER3_Final_demand: YER087C_B_mature_GLER3_final demand | YER087C_B_mature [endoplasmic reticulum] => YER087C_B_folding [endoplasmic reticulum membrane] | several | - | - | -
YER100W_Post_translation_PSTA_sec_BIP_NEFS_complex | 6 H2O [cytoplasm] + 6 ATP [cytoplasm] + YER100W_translocate_3 [cytoplasm] => 6 H+ [cytoplasm] + 6 phosphate [cytoplasm] + 6 ADP [cytoplasm] + YER100W [endoplasmic reticulum] | several | - | - | -
YER100W_ERADM_sec_Sbh1p_Sss1p_Ssh1p_Cdc48p_Ubx2p_Ufd1p_Npl4p_complex | 8 Ubiquitin_for_Transfer [cytoplasm] + YER100W_misf_G5 [endoplasmic reticulum] => 8 Ubiquitin [cytoplasm] + YER100W_misf_G6 [cytoplasm] | several | - | - | -
YER100W_COPII_ERGL_sec_Sec13p_Sec31p_Sec16p_Sed4p_Sec5p_Sec17p_complex: YER100W_COPII_common_ERGLA_Sec12p_Sar1p_Sec23p_Sec24p_Erv29p COPII formation | YER100W_COP_coated [endoplasmic reticulum] => YER100W_COP_coated [cytoplasm] | several | - | - | -
YER100W_COPII_ERGL_sec_Ypt1p_Uso1p_bug1p_Bet3p_Bet5p_Trs20p_Trs23p_Trs31p_Trs33p_complex: YER100W_COPII_common_ERGLA_Ypt1p_Uso1p_bug1p_Bet3p_Bet5p_Trs20p_Trs23p_Trs31p_Trs33p COPII fusion | H2O [cytoplasm] + GTP [cytoplasm] + YER100W_COP_coated [cytoplasm] => H+ [cytoplasm] + phosphate [cytoplasm] + GDP [cytoplasm] + YER100W [Golgi] | several | - | - | -
YER100W_GLER_COPI_formation_sec_Arf1p_Gea1p_Gea2p_Rer1p_Erd2p_Cop1p_Sec26p_Sec27p_Sec21p_Ret2p_Sec28p_Ret3p_complex: YER100W mature GLER COPI formation Arf1p Gea1p Gea2p Rer1p Erd2p Cop1p Sec26p Sec27p Sec21p Ret2p Sec28p Ret3p | 2 H2O [cytoplasm] + 2 GTP [cytoplasm] + YER100W_mature [Golgi] => 2 H+ [cytoplasm] + 2 phosphate [cytoplasm] + 2 GDP [cytoplasm] + YER100W_mature_COPI_G1 [cytoplasm] | several | - | - | -
YER100W_GLER_COPI_uncoating_and_fission_sec_Rer1p_Ret2p_Cop1p_Sec27p_Sec21p_Bet1p_complex: YER100W mature GLER COPI uncoating and fission Rer1p Ret2p Cop1p Sec27p Sec21p Bet1p | YER100W_mature_COPI_G1 [cytoplasm] => YER100W_mature [endoplasmic reticulum] | several | - | - | -
YER100W_GLER3_Final_demand: YER100W_mature_GLER3_final demand | YER100W_mature [endoplasmic reticulum] => YER100W_folding [endoplasmic reticulum membrane] | several | - | - | -
YFL025C_Post_translation_PSTB_sec_Get1_Get2_complex | YFL025C_translocate_2 [cytoplasm] => YFL025C [endoplasmic reticulum] | several | - | - | -
YFL025C_GPIRII_sec_Bst1p_complex: YFL025C_GPI_removes the acyl chain from the inositol_Bst1p | YFL025C_GPI_G1 [endoplasmic reticulum] => palmitate [endoplasmic reticulum membrane] + YFL025C_GPI_G2 [endoplasmic reticulum] | several | - | - | -
YFL025C_ERADM_sec_Sbh1p_Sss1p_Ssh1p_Cdc48p_Ubx2p_Ufd1p_Npl4p_complex: YFL025C GPI G6 M9 ERADM sec Sbh1p Sss1p Ssh1p Cdc48p Ubx2p Ufd1p Npl4p complex | 8 Ubiquitin_for_Transfer [cytoplasm] + YFL025C_GPI_G6_M9_misf_G5 [endoplasmic reticulum] => 8 Ubiquitin [cytoplasm] + YFL025C_GPI_G6_M9_misf_G6 [cytoplasm] | several | - | - | -
YFL025C_ERAD7A_sec_Dsk2p_Rad23p_Png1p_Uba1p_complex: YFL025C GPI G6 M9 ERAD sec Dsk2p Rad23p Png1p Uba1p complex | YFL025C_GPI_G6_M9_misf_G6 [cytoplasm] => 22 N-acetyl-alpha-D-glucosamine 1-phosphate [cytoplasm] + 77 D-mannose [endoplasmic reticulum] + YFL025C_misfolding [cytoplasm] | several | - | - | -
YFL025C_COPII_ERGL_sec_Sec13p_Sec31p_Sec16p_Sed4p_Sec5p_Sec17p_complex: YFL025C_GPI_G6_M8_COPII_GPI_ERGLB_Sec13p_Sec31p_Sec16p_Sed4p_Sec5p_Sec17p COPII formation | YFL025C_GPI_G6_M8_GPI_G1_COP [endoplasmic reticulum] => YFL025C_GPI_G6_M8_GPI_G2_COP [cytoplasm] | several | - | - | -
YFL025C_COPII_ERGL_sec_Ypt1p_Uso1p_bug1p_Bet3p_Bet5p_Trs20p_Trs23p_Trs31p_Trs33p_complex: YFL025C_GPI_G6_M8_COPII_GPI_ERGLB_Ypt1p_Uso1p_bug1p_Bet3p_Bet5p_Trs20p_Trs23p_Trs31p_Trs33p COPII fusion | H2O [cytoplasm] + GTP [cytoplasm] + YFL025C_GPI_G6_M8_GPI_G2_COP [cytoplasm] => H+ [cytoplasm] + phosphate [cytoplasm] + GDP [cytoplasm] + YFL025C_GPI_G6_M8 [Golgi] | several | - | - | -
YFL025C_GLER_COPI_formation_sec_Arf1p_Gea1p_Gea2p_Rer1p_Erd2p_Cop1p_Sec26p_Sec27p_Sec21p_Ret2p_Sec28p_Ret3p_complex: YFL025C GPI G6 M8 GNG G4 mature GLER COPI formation Arf1p Gea1p Gea2p Rer1p Erd2p Cop1p Sec26p Sec27p Sec21p Ret2p Sec28p Ret3p | 2 H2O [cytoplasm] + 2 GTP [cytoplasm] + YFL025C_GPI_G6_M8_GNG_G4_mature [Golgi] => 2 H+ [cytoplasm] + 2 phosphate [cytoplasm] + 2 GDP [cytoplasm] + YFL025C_GPI_G6_M8_GNG_G4_mature_COPI_G1 [cytoplasm] | several | - | - | -
YFL025C_GLER_COPI_uncoating_and_fission_sec_Rer1p_Ret2p_Cop1p_Sec27p_Sec21p_Bet1p_complex: YFL025C GPI G6 M8 GNG G4 mature GLER COPI uncoating and fission Rer1p Ret2p Cop1p Sec27p Sec21p Bet1p | YFL025C_GPI_G6_M8_GNG_G4_mature_COPI_G1 [cytoplasm] => YFL025C_mature [endoplasmic reticulum] | several | - | - | -
YFL025C_GLER3_Final_demand: YFL025C_GPI_G6_M8_GNG_G4_mature_GLER3_final demand | YFL025C_mature [endoplasmic reticulum] => YFL025C_folding [endoplasmic reticulum membrane] | several | - | - | -
YFL038C_Post_translation_PSTA_sec_BIP_NEFS_complex | 5 H2O [cytoplasm] + 5 ATP [cytoplasm] + YFL038C_translocate_3 [cytoplasm] => 5 H+ [cytoplasm] + 5 phosphate [cytoplasm] + 5 ADP [cytoplasm] + YFL038C [endoplasmic reticulum] | several | - | - | -
YFL038C_ERADL_sec_Sbh1p_Sss1p_Ssh1p_Cdc48p_Ubx2p_Ufd1p_Npl4p_complex: YFL038C_Survaliancecplx formation of misfoled protein_Yos9p_Hrd1p_Hrd3p | 8 Ubiquitin_for_Transfer [cytoplasm] + YFL038C_misf_G5 [endoplasmic reticulum] => 8 Ubiquitin [cytoplasm] + YFL038C_misf_G6 [cytoplasm] | several | - | - | -
YFL038C_COPII_ERGL_sec_Sec13p_Sec31p_Sec16p_Sed4p_Sec5p_Sec17p_complex: YFL038C_COPII_common_ERGLA_Sec12p_Sar1p_Sec23p_Sec24p_Erv29p COPII formation | YFL038C_COP_coated [endoplasmic reticulum] => YFL038C_COP_coated [cytoplasm] | several | - | - | -
YFL038C_COPII_ERGL_sec_Ypt1p_Uso1p_bug1p_Bet3p_Bet5p_Trs20p_Trs23p_Trs31p_Trs33p_complex: YFL038C_COPII_common_ERGLA_Ypt1p_Uso1p_bug1p_Bet3p_Bet5p_Trs20p_Trs23p_Trs31p_Trs33p COPII fusion | H2O [cytoplasm] + GTP [cytoplasm] + YFL038C_COP_coated [cytoplasm] => H+ [cytoplasm] + phosphate [cytoplasm] + GDP [cytoplasm] + YFL038C [Golgi] | several | - | - | -
YFL038C_transportFromGolgiToOthercompartment: YFL038C mature transportFromGolgiToOthercompartment | YFL038C_mature [Golgi] => YFL038C_folding [Golgi membrane] | several | - | - | -
YFR051C_Post_translation_PSTA_sec_BIP_NEFS_complex | 14 H2O [cytoplasm] + 14 ATP [cytoplasm] + YFR051C_translocate_3 [cytoplasm] => 14 H+ [cytoplasm] + 14 phosphate [cytoplasm] + 14 ADP [cytoplasm] + YFR051C [endoplasmic reticulum] | several | - | - | -
YFR051C_ERADL_sec_Sbh1p_Sss1p_Ssh1p_Cdc48p_Ubx2p_Ufd1p_Npl4p_complex: YFR051C_Survaliancecplx formation of misfoled protein_Yos9p_Hrd1p_Hrd3p | 8 Ubiquitin_for_Transfer [cytoplasm] + YFR051C_misf_G5 [endoplasmic reticulum] => 8 Ubiquitin [cytoplasm] + YFR051C_misf_G6 [cytoplasm] | several | - | - | -
YFR051C_COPII_ERGL_sec_Sec13p_Sec31p_Sec16p_Sed4p_Sec5p_Sec17p_complex: YFR051C_COPII_common_ERGLA_Sec12p_Sar1p_Sec23p_Sec24p_Erv29p COPII formation | YFR051C_COP_coated [endoplasmic reticulum] => YFR051C_COP_coated [cytoplasm] | several | - | - | -
YFR051C_COPII_ERGL_sec_Ypt1p_Uso1p_bug1p_Bet3p_Bet5p_Trs20p_Trs23p_Trs31p_Trs33p_complex: YFR051C_COPII_common_ERGLA_Ypt1p_Uso1p_bug1p_Bet3p_Bet5p_Trs20p_Trs23p_Trs31p_Trs33p COPII fusion | H2O [cytoplasm] + GTP [cytoplasm] + YFR051C_COP_coated [cytoplasm] => H+ [cytoplasm] + phosphate [cytoplasm] + GDP [cytoplasm] + YFR051C [Golgi] | several | - | - | -
YGL020C_co_translation_TC_sec_SPC_complex: YGL020C Signal peptidase | H2O [cytoplasm] + YGL020C_translocate_3 [cytoplasm] => YGL020C [endoplasmic reticulum] + YGL020C_sp [endoplasmic reticulum] | several | - | - | -
YGL020C_export_sp_to_c: YGL020C_export sp to cytosol | YGL020C_sp [endoplasmic reticulum] => YGL020C_sp [cytoplasm] | several | - | - | -
YGL020C_ERADM_sec_Sbh1p_Sss1p_Ssh1p_Cdc48p_Ubx2p_Ufd1p_Npl4p_complex | 8 Ubiquitin_for_Transfer [cytoplasm] + YGL020C_misf_G5 [endoplasmic reticulum] => 8 Ubiquitin [cytoplasm] + YGL020C_misf_G6 [cytoplasm] | several | - | - | -
YGL020C_COPII_ERGL_sec_Sec13p_Sec31p_Sec16p_Sed4p_Sec5p_Sec17p_complex: YGL020C_COPII_common_ERGLA_Sec12p_Sar1p_Sec23p_Sec24p_Erv29p COPII formation | YGL020C_COP_coated [endoplasmic reticulum] => YGL020C_COP_coated [cytoplasm] | several | - | - | -
YGL020C_COPII_ERGL_sec_Ypt1p_Uso1p_bug1p_Bet3p_Bet5p_Trs20p_Trs23p_Trs31p_Trs33p_complex: YGL020C_COPII_common_ERGLA_Ypt1p_Uso1p_bug1p_Bet3p_Bet5p_Trs20p_Trs23p_Trs31p_Trs33p COPII fusion | H2O [cytoplasm] + GTP [cytoplasm] + YGL020C_COP_coated [cytoplasm] => H+ [cytoplasm] + phosphate [cytoplasm] + GDP [cytoplasm] + YGL020C [Golgi] | several | - | - | -
YGL020C_GLER_COPI_formation_sec_Arf1p_Gea1p_Gea2p_Rer1p_Erd2p_Cop1p_Sec26p_Sec27p_Sec21p_Ret2p_Sec28p_Ret3p_complex: YGL020C mature GLER COPI formation Arf1p Gea1p Gea2p Rer1p Erd2p Cop1p Sec26p Sec27p Sec21p Ret2p Sec28p Ret3p | 2 H2O [cytoplasm] + 2 GTP [cytoplasm] + YGL020C_mature [Golgi] => 2 H+ [cytoplasm] + 2 phosphate [cytoplasm] + 2 GDP [cytoplasm] + YGL020C_mature_COPI_G1 [cytoplasm] | several | - | - | -
YGL020C_GLER_COPI_uncoating_and_fission_sec_Rer1p_Ret2p_Cop1p_Sec27p_Sec21p_Bet1p_complex: YGL020C mature GLER COPI uncoating and fission Rer1p Ret2p Cop1p Sec27p Sec21p Bet1p | YGL020C_mature_COPI_G1 [cytoplasm] => YGL020C_mature [endoplasmic reticulum] | several | - | - | -
YGL020C_GLER3_Final_demand: YGL020C_mature_GLER3_final demand | YGL020C_mature [endoplasmic reticulum] => YGL020C_folding [endoplasmic reticulum membrane] | several | - | - | -
YGL137W_Post_translation_PSTA_sec_BIP_NEFS_complex | 22 H2O [cytoplasm] + 22 ATP [cytoplasm] + YGL137W_translocate_3 [cytoplasm] => 22 H+ [cytoplasm] + 22 phosphate [cytoplasm] + 22 ADP [cytoplasm] + YGL137W [endoplasmic reticulum] | several | - | - | -
YGL137W_ERADL_sec_Sbh1p_Sss1p_Ssh1p_Cdc48p_Ubx2p_Ufd1p_Npl4p_complex: YGL137W_Survaliancecplx formation of misfoled protein_Yos9p_Hrd1p_Hrd3p | 8 Ubiquitin_for_Transfer [cytoplasm] + YGL137W_misf_G5 [endoplasmic reticulum] => 8 Ubiquitin [cytoplasm] + YGL137W_misf_G6 [cytoplasm] | several | - | - | -
YGL137W_COPII_ERGL_sec_Sec13p_Sec31p_Sec16p_Sed4p_Sec5p_Sec17p_complex: YGL137W_COPII_common_ERGLA_Sec12p_Sar1p_Sec23p_Sec24p_Erv29p COPII formation | YGL137W_COP_coated [endoplasmic reticulum] => YGL137W_COP_coated [cytoplasm] | several | - | - | -
YGL137W_COPII_ERGL_sec_Ypt1p_Uso1p_bug1p_Bet3p_Bet5p_Trs20p_Trs23p_Trs31p_Trs33p_complex: YGL137W_COPII_common_ERGLA_Ypt1p_Uso1p_bug1p_Bet3p_Bet5p_Trs20p_Trs23p_Trs31p_Trs33p COPII fusion | H2O [cytoplasm] + GTP [cytoplasm] + YGL137W_COP_coated [cytoplasm] => H+ [cytoplasm] + phosphate [cytoplasm] + GDP [cytoplasm] + YGL137W [Golgi] | several | - | - | -
YGL200C_co_translation_TC_sec_SPC_complex: YGL200C Signal peptidase | H2O [cytoplasm] + YGL200C_translocate_3 [cytoplasm] => YGL200C [endoplasmic reticulum] + YGL200C_sp [endoplasmic reticulum] | several | - | - | -
YGL200C_export_sp_to_c: YGL200C_export sp to cytosol | YGL200C_sp [endoplasmic reticulum] => YGL200C_sp [cytoplasm] | several | - | - | -
YGL200C_ERADM_sec_Sbh1p_Sss1p_Ssh1p_Cdc48p_Ubx2p_Ufd1p_Npl4p_complex | 8 Ubiquitin_for_Transfer [cytoplasm] + YGL200C_misf_G5 [endoplasmic reticulum] => 8 Ubiquitin [cytoplasm] + YGL200C_misf_G6 [cytoplasm] | several | - | - | -
YGL200C_COPII_ERGL_sec_Sec13p_Sec31p_Sec16p_Sed4p_Sec5p_Sec17p_complex: YGL200C_COPII_common_ERGLA_Sec12p_Sar1p_Sec23p_Sec24p_Erv29p COPII formation | YGL200C_COP_coated [endoplasmic reticulum] => YGL200C_COP_coated [cytoplasm] | several | - | - | -
YGL200C_COPII_ERGL_sec_Ypt1p_Uso1p_bug1p_Bet3p_Bet5p_Trs20p_Trs23p_Trs31p_Trs33p_complex: YGL200C_COPII_common_ERGLA_Ypt1p_Uso1p_bug1p_Bet3p_Bet5p_Trs20p_Trs23p_Trs31p_Trs33p COPII fusion | H2O [cytoplasm] + GTP [cytoplasm] + YGL200C_COP_coated [cytoplasm] => H+ [cytoplasm] + phosphate [cytoplasm] + GDP [cytoplasm] + YGL200C [Golgi] | several | - | - | -
YGL200C_GLER_COPI_formation_sec_Arf1p_Gea1p_Gea2p_Rer1p_Erd2p_Cop1p_Sec26p_Sec27p_Sec21p_Ret2p_Sec28p_Ret3p_complex: YGL200C mature GLER COPI formation Arf1p Gea1p Gea2p Rer1p Erd2p Cop1p Sec26p Sec27p Sec21p Ret2p Sec28p Ret3p | 2 H2O [cytoplasm] + 2 GTP [cytoplasm] + YGL200C_mature [Golgi] => 2 H+ [cytoplasm] + 2 phosphate [cytoplasm] + 2 GDP [cytoplasm] + YGL200C_mature_COPI_G1 [cytoplasm] | several | - | - | -
YGL200C_GLER_COPI_uncoating_and_fission_sec_Rer1p_Ret2p_Cop1p_Sec27p_Sec21p_Bet1p_complex: YGL200C mature GLER COPI uncoating and fission Rer1p Ret2p Cop1p Sec27p Sec21p Bet1p | YGL200C_mature_COPI_G1 [cytoplasm] => YGL200C_mature [endoplasmic reticulum] | several | - | - | -
YGL200C_GLER3_Final_demand: YGL200C_mature_GLER3_final demand | YGL200C_mature [endoplasmic reticulum] => YGL200C_folding [endoplasmic reticulum membrane] | several | - | - | -
YGL226C_A_co_translation_TC_sec_SPC_complex: YGL226C_A Signal peptidase | H2O [cytoplasm] + YGL226C_A_translocate_3 [cytoplasm] => YGL226C_A [endoplasmic reticulum] + YGL226C_A_sp [endoplasmic reticulum] | several | - | - | -
YGL226C_A_export_sp_to_c: YGL226C_A_export sp to cytosol | YGL226C_A_sp [endoplasmic reticulum] => YGL226C_A_sp [cytoplasm] | several | - | - | -
YGL226C_A_ERADM_sec_Sbh1p_Sss1p_Ssh1p_Cdc48p_Ubx2p_Ufd1p_Npl4p_complex | 8 Ubiquitin_for_Transfer [cytoplasm] + YGL226C_A_misf_G5 [endoplasmic reticulum] => 8 Ubiquitin [cytoplasm] + YGL226C_A_misf_G6 [cytoplasm] | several | - | - | -
YGL226C_A_COPII_ERGL_sec_Sec13p_Sec31p_Sec16p_Sed4p_Sec5p_Sec17p_complex: YGL226C_A_COPII_common_ERGLA_Sec12p_Sar1p_Sec23p_Sec24p_Erv29p COPII formation | YGL226C_A_COP_coated [endoplasmic reticulum] => YGL226C_A_COP_coated [cytoplasm] | several | - | - | -
YGL226C_A_COPII_ERGL_sec_Ypt1p_Uso1p_bug1p_Bet3p_Bet5p_Trs20p_Trs23p_Trs31p_Trs33p_complex: YGL226C_A_COPII_common_ERGLA_Ypt1p_Uso1p_bug1p_Bet3p_Bet5p_Trs20p_Trs23p_Trs31p_Trs33p COPII fusion | H2O [cytoplasm] + GTP [cytoplasm] + YGL226C_A_COP_coated [cytoplasm] => H+ [cytoplasm] + phosphate [cytoplasm] + GDP [cytoplasm] + YGL226C_A [Golgi] | several | - | - | -
YGL226C_A_GLER_COPI_formation_sec_Arf1p_Gea1p_Gea2p_Rer1p_Erd2p_Cop1p_Sec26p_Sec27p_Sec21p_Ret2p_Sec28p_Ret3p_complex: YGL226C A mature GLER COPI formation Arf1p Gea1p Gea2p Rer1p Erd2p Cop1p Sec26p Sec27p Sec21p Ret2p Sec28p Ret3p | 2 H2O [cytoplasm] + 2 GTP [cytoplasm] + YGL226C_A_mature [Golgi] => 2 H+ [cytoplasm] + 2 phosphate [cytoplasm] + 2 GDP [cytoplasm] + YGL226C_A_mature_COPI_G1 [cytoplasm] | several | - | - | -
YGL226C_A_GLER_COPI_uncoating_and_fission_sec_Rer1p_Ret2p_Cop1p_Sec27p_Sec21p_Bet1p_complex: YGL226C A mature GLER COPI uncoating and fission Rer1p Ret2p Cop1p Sec27p Sec21p Bet1p | YGL226C_A_mature_COPI_G1 [cytoplasm] => YGL226C_A_mature [endoplasmic reticulum] | several | - | - | -
YGR048W_Post_translation_PSTA_sec_BIP_NEFS_complex | 9 H2O [cytoplasm] + 9 ATP [cytoplasm] + YGR048W_translocate_3 [cytoplasm] => 9 H+ [cytoplasm] + 9 phosphate [cytoplasm] + 9 ADP [cytoplasm] + YGR048W [endoplasmic reticulum] | several | - | - | -
YGR048W_ERADL_sec_Sbh1p_Sss1p_Ssh1p_Cdc48p_Ubx2p_Ufd1p_Npl4p_complex: YGR048W_Survaliancecplx formation of misfoled protein_Yos9p_Hrd1p_Hrd3p | 8 Ubiquitin_for_Transfer [cytoplasm] + YGR048W_misf_G5 [endoplasmic reticulum] => 8 Ubiquitin [cytoplasm] + YGR048W_misf_G6 [cytoplasm] | several | - | - | -
YGR048W_COPII_ERGL_sec_Sec13p_Sec31p_Sec16p_Sed4p_Sec5p_Sec17p_complex: YGR048W_COPII_common_ERGLA_Sec12p_Sar1p_Sec23p_Sec24p_Erv29p COPII formation | YGR048W_COP_coated [endoplasmic reticulum] => YGR048W_COP_coated [cytoplasm] | several | - | - | -
YGR048W_COPII_ERGL_sec_Ypt1p_Uso1p_bug1p_Bet3p_Bet5p_Trs20p_Trs23p_Trs31p_Trs33p_complex: YGR048W_COPII_common_ERGLA_Ypt1p_Uso1p_bug1p_Bet3p_Bet5p_Trs20p_Trs23p_Trs31p_Trs33p COPII fusion | H2O [cytoplasm] + GTP [cytoplasm] + YGR048W_COP_coated [cytoplasm] => H+ [cytoplasm] + phosphate [cytoplasm] + GDP [cytoplasm] + YGR048W [Golgi] | several | - | - | -
YGR048W_GLER_COPI_formation_sec_Arf1p_Gea1p_Gea2p_Rer1p_Erd2p_Cop1p_Sec26p_Sec27p_Sec21p_Ret2p_Sec28p_Ret3p_complex: YGR048W mature GLER COPI formation Arf1p Gea1p Gea2p Rer1p Erd2p Cop1p Sec26p Sec27p Sec21p Ret2p Sec28p Ret3p | 2 H2O [cytoplasm] + 2 GTP [cytoplasm] + YGR048W_mature [Golgi] => 2 H+ [cytoplasm] + 2 phosphate [cytoplasm] + 2 GDP [cytoplasm] + YGR048W_mature_COPI_G1 [cytoplasm] | several | - | - | -
YGR048W_GLER_COPI_uncoating_and_fission_sec_Rer1p_Ret2p_Cop1p_Sec27p_Sec21p_Bet1p_complex: YGR048W mature GLER COPI uncoating and fission Rer1p Ret2p Cop1p Sec27p Sec21p Bet1p | YGR048W_mature_COPI_G1 [cytoplasm] => YGR048W_mature [endoplasmic reticulum] | several | - | - | -
YGR048W_GLER3_Final_demand: YGR048W_mature_GLER3_final demand | YGR048W_mature [endoplasmic reticulum] => YGR048W_folding [endoplasmic reticulum membrane] | several | - | - | -
YGR199W_Post_translation_PSTA_sec_BIP_NEFS_complex | 19 H2O [cytoplasm] + 19 ATP [cytoplasm] + YGR199W_translocate_3 [cytoplasm] => 19 H+ [cytoplasm] + 19 phosphate [cytoplasm] + 19 ADP [cytoplasm] + YGR199W [endoplasmic reticulum] | several | - | - | -
YGR199W_ERADM_sec_Sbh1p_Sss1p_Ssh1p_Cdc48p_Ubx2p_Ufd1p_Npl4p_complex: YGR199W M9 ERADM sec Sbh1p Sss1p Ssh1p Cdc48p Ubx2p Ufd1p Npl4p complex | 8 Ubiquitin_for_Transfer [cytoplasm] + YGR199W_M9_misf_G5 [endoplasmic reticulum] => 8 Ubiquitin [cytoplasm] + YGR199W_M9_misf_G6 [cytoplasm] | several | - | - | -
YGR199W_ERAD7A_sec_Dsk2p_Rad23p_Png1p_Uba1p_complex: YGR199W M9 ERAD sec Dsk2p Rad23p Png1p Uba1p complex | YGR199W_M9_misf_G6 [cytoplasm] => 6 N-acetyl-alpha-D-glucosamine 1-phosphate [cytoplasm] + 21 D-mannose [endoplasmic reticulum] + YGR199W_misfolding [cytoplasm] | several | - | - | -
YGR199W_COPII_ERGL_sec_Sec13p_Sec31p_Sec16p_Sed4p_Sec5p_Sec17p_complex: YGR199W_M8_COPII_common_ERGLA_Sec12p_Sar1p_Sec23p_Sec24p_Erv29p COPII formation | YGR199W_M8_COP_coated [endoplasmic reticulum] => YGR199W_M8_COP_coated [cytoplasm] | several | - | - | -
YGR199W_COPII_ERGL_sec_Ypt1p_Uso1p_bug1p_Bet3p_Bet5p_Trs20p_Trs23p_Trs31p_Trs33p_complex: YGR199W_M8_COPII_common_ERGLA_Ypt1p_Uso1p_bug1p_Bet3p_Bet5p_Trs20p_Trs23p_Trs31p_Trs33p COPII fusion | H2O [cytoplasm] + GTP [cytoplasm] + YGR199W_M8_COP_coated [cytoplasm] => H+ [cytoplasm] + phosphate [cytoplasm] + GDP [cytoplasm] + YGR199W_M8 [Golgi] | several | - | - | -
YGR199W_GLER_COPI_formation_sec_Arf1p_Gea1p_Gea2p_Rer1p_Erd2p_Cop1p_Sec26p_Sec27p_Sec21p_Ret2p_Sec28p_Ret3p_complex: YGR199W M8 GNG G4 mature GLER COPI formation Arf1p Gea1p Gea2p Rer1p Erd2p Cop1p Sec26p Sec27p Sec21p Ret2p Sec28p Ret3p | 2 H2O [cytoplasm] + 2 GTP [cytoplasm] + YGR199W_M8_GNG_G4_mature [Golgi] => 2 H+ [cytoplasm] + 2 phosphate [cytoplasm] + 2 GDP [cytoplasm] + YGR199W_M8_GNG_G4_mature_COPI_G1 [cytoplasm] | several | - | - | -
YGR199W_GLER_COPI_uncoating_and_fission_sec_Rer1p_Ret2p_Cop1p_Sec27p_Sec21p_Bet1p_complex: YGR199W M8 GNG G4 mature GLER COPI uncoating and fission Rer1p Ret2p Cop1p Sec27p Sec21p Bet1p | YGR199W_M8_GNG_G4_mature_COPI_G1 [cytoplasm] => YGR199W_mature [endoplasmic reticulum] | several | - | - | -
YGR199W_GLER3_Final_demand: YGR199W_M8_GNG_G4_mature_GLER3_final demand | YGR199W_mature [endoplasmic reticulum] => YGR199W_folding [endoplasmic reticulum membrane] | several | - | - | -
YGR284C_Post_translation_PSTA_sec_BIP_NEFS_complex | 8 H2O [cytoplasm] + 8 ATP [cytoplasm] + YGR284C_translocate_3 [cytoplasm] => 8 H+ [cytoplasm] + 8 phosphate [cytoplasm] + 8 ADP [cytoplasm] + YGR284C [endoplasmic reticulum] | several | - | - | -
YGR284C_ERADM_sec_Sbh1p_Sss1p_Ssh1p_Cdc48p_Ubx2p_Ufd1p_Npl4p_complex | 8 Ubiquitin_for_Transfer [cytoplasm] + YGR284C_misf_G5 [endoplasmic reticulum] => 8 Ubiquitin [cytoplasm] + YGR284C_misf_G6 [cytoplasm] | several | - | - | -
YGR284C_COPII_ERGL_sec_Sec13p_Sec31p_Sec16p_Sed4p_Sec5p_Sec17p_complex: YGR284C_COPII_common_ERGLA_Sec12p_Sar1p_Sec23p_Sec24p_Erv29p COPII formation | YGR284C_COP_coated [endoplasmic reticulum] => YGR284C_COP_coated [cytoplasm] | several | - | - | -
YGR284C_COPII_ERGL_sec_Ypt1p_Uso1p_bug1p_Bet3p_Bet5p_Trs20p_Trs23p_Trs31p_Trs33p_complex: YGR284C_COPII_common_ERGLA_Ypt1p_Uso1p_bug1p_Bet3p_Bet5p_Trs20p_Trs23p_Trs31p_Trs33p COPII fusion | H2O [cytoplasm] + GTP [cytoplasm] + YGR284C_COP_coated [cytoplasm] => H+ [cytoplasm] + phosphate [cytoplasm] + GDP [cytoplasm] + YGR284C [Golgi] | several | - | - | -
YGR284C_GLER_COPI_formation_sec_Arf1p_Gea1p_Gea2p_Rer1p_Erd2p_Cop1p_Sec26p_Sec27p_Sec21p_Ret2p_Sec28p_Ret3p_complex: YGR284C mature GLER COPI formation Arf1p Gea1p Gea2p Rer1p Erd2p Cop1p Sec26p Sec27p Sec21p Ret2p Sec28p Ret3p | 2 H2O [cytoplasm] + 2 GTP [cytoplasm] + YGR284C_mature [Golgi] => 2 H+ [cytoplasm] + 2 phosphate [cytoplasm] + 2 GDP [cytoplasm] + YGR284C_mature_COPI_G1 [cytoplasm] | several | - | - | -
YGR284C_GLER_COPI_uncoating_and_fission_sec_Rer1p_Ret2p_Cop1p_Sec27p_Sec21p_Bet1p_complex: YGR284C mature GLER COPI uncoating and fission Rer1p Ret2p Cop1p Sec27p Sec21p Bet1p | YGR284C_mature_COPI_G1 [cytoplasm] => YGR284C_mature [endoplasmic reticulum] | several | - | - | -
YGR284C_GLER3_Final_demand: YGR284C_mature_GLER3_final demand | YGR284C_mature [endoplasmic reticulum] => YGR284C_folding [endoplasmic reticulum membrane] | several | - | - | -
sec_Sec12p_Sar1p_Sec23p_Sec24p_Erv29p_Bet1p_Bos1p_complex_formation | YNR026C_folding [endoplasmic reticulum membrane] + 3 YPL218W_folding [endoplasmic reticulum membrane] + 3 YPR181C_folding [cytoplasm] + 3 YIL109C_folding [cytoplasm] + YIL004C_folding [endoplasmic reticulum membrane] + YLR078C_folding [endoplasmic reticulum membrane] + YGR284C_folding [endoplasmic reticulum membrane] => sec_Sec12p_Sar1p_Sec23p_Sec24p_Erv29p_Bet1p_Bos1p_complex [endoplasmic reticulum membrane] | several | - | - | -
YHR108W_Post_translation_PSTA_sec_BIP_NEFS_complex | 15 H2O [cytoplasm] + 15 ATP [cytoplasm] + YHR108W_translocate_3 [cytoplasm] => 15 H+ [cytoplasm] + 15 phosphate [cytoplasm] + 15 ADP [cytoplasm] + YHR108W [endoplasmic reticulum] | several | - | - | -
YHR108W_ERADL_sec_Sbh1p_Sss1p_Ssh1p_Cdc48p_Ubx2p_Ufd1p_Npl4p_complex: YHR108W_Survaliancecplx formation of misfoled protein_Yos9p_Hrd1p_Hrd3p | 8 Ubiquitin_for_Transfer [cytoplasm] + YHR108W_misf_G5 [endoplasmic reticulum] => 8 Ubiquitin [cytoplasm] + YHR108W_misf_G6 [cytoplasm] | several | - | - | -
YHR108W_COPII_ERGL_sec_Sec13p_Sec31p_Sec16p_Sed4p_Sec5p_Sec17p_complex: YHR108W_COPII_common_ERGLA_Sec12p_Sar1p_Sec23p_Sec24p_Erv29p COPII formation | YHR108W_COP_coated [endoplasmic reticulum] => YHR108W_COP_coated [cytoplasm] | several | - | - | -
YHR108W_COPII_ERGL_sec_Ypt1p_Uso1p_bug1p_Bet3p_Bet5p_Trs20p_Trs23p_Trs31p_Trs33p_complex: YHR108W_COPII_common_ERGLA_Ypt1p_Uso1p_bug1p_Bet3p_Bet5p_Trs20p_Trs23p_Trs31p_Trs33p COPII fusion | H2O [cytoplasm] + GTP [cytoplasm] + YHR108W_COP_coated [cytoplasm] => H+ [cytoplasm] + phosphate [cytoplasm] + GDP [cytoplasm] + YHR108W [Golgi] | several | - | - | -
YHR188C_co_translation_TC_sec_SPC_complex: YHR188C Signal peptidase | H2O [cytoplasm] + YHR188C_translocate_3 [cytoplasm] => YHR188C [endoplasmic reticulum] + YHR188C_sp [endoplasmic reticulum] | several | - | - | -
YHR188C_export_sp_to_c: YHR188C_export sp to cytosol | YHR188C_sp [endoplasmic reticulum] => YHR188C_sp [cytoplasm] | several | - | - | -
YHR188C_GPIRII_sec_Bst1p_complex: YHR188C_DSB_GPI_removes the acyl chain from the inositol_Bst1p | YHR188C_DSB_GPI_G1 [endoplasmic reticulum] => palmitate [endoplasmic reticulum membrane] + YHR188C_DSB_GPI_G2 [endoplasmic reticulum] | several | - | - | -
YHR188C_ERADM_sec_Sbh1p_Sss1p_Ssh1p_Cdc48p_Ubx2p_Ufd1p_Npl4p_complex: YHR188C DSB GPI G6 M9 ERADM sec Sbh1p Sss1p Ssh1p Cdc48p Ubx2p Ufd1p Npl4p complex | 8 Ubiquitin_for_Transfer [cytoplasm] + YHR188C_DSB_GPI_G6_M9_misf_G5 [endoplasmic reticulum] => 8 Ubiquitin [cytoplasm] + YHR188C_DSB_GPI_G6_M9_misf_G6 [cytoplasm] | several | - | - | -
YHR188C_ERAD7A_sec_Dsk2p_Rad23p_Png1p_Uba1p_complex: YHR188C DSB GPI G6 M9 ERAD sec Dsk2p Rad23p Png1p Uba1p complex | YHR188C_DSB_GPI_G6_M9_misf_G6 [cytoplasm] => 2 N-acetyl-alpha-D-glucosamine 1-phosphate [cytoplasm] + 7 D-mannose [endoplasmic reticulum] + YHR188C_misfolding [cytoplasm] | several | - | - | -
YHR188C_COPII_ERGL_sec_Sec13p_Sec31p_Sec16p_Sed4p_Sec5p_Sec17p_complex: YHR188C_DSB_GPI_G6_M8_COPII_GPI_ERGLB_Sec13p_Sec31p_Sec16p_Sed4p_Sec5p_Sec17p COPII formation | YHR188C_DSB_GPI_G6_M8_GPI_G1_COP [endoplasmic reticulum] => YHR188C_DSB_GPI_G6_M8_GPI_G2_COP [cytoplasm] | several | - | - | -
YHR188C_COPII_ERGL_sec_Ypt1p_Uso1p_bug1p_Bet3p_Bet5p_Trs20p_Trs23p_Trs31p_Trs33p_complex: YHR188C_DSB_GPI_G6_M8_COPII_GPI_ERGLB_Ypt1p_Uso1p_bug1p_Bet3p_Bet5p_Trs20p_Trs23p_Trs31p_Trs33p COPII fusion | H2O [cytoplasm] + GTP [cytoplasm] + YHR188C_DSB_GPI_G6_M8_GPI_G2_COP [cytoplasm] => H+ [cytoplasm] + phosphate [cytoplasm] + GDP [cytoplasm] + YHR188C_DSB_GPI_G6_M8 [Golgi] | several | - | - | -
YHR188C_GLER_COPI_formation_sec_Arf1p_Gea1p_Gea2p_Rer1p_Erd2p_Cop1p_Sec26p_Sec27p_Sec21p_Ret2p_Sec28p_Ret3p_complex: YHR188C DSB GPI G6 M8 GNG G4 mature GLER COPI formation Arf1p Gea1p Gea2p Rer1p Erd2p Cop1p Sec26p Sec27p Sec21p Ret2p Sec28p Ret3p | 2 H2O [cytoplasm] + 2 GTP [cytoplasm] + YHR188C_DSB_GPI_G6_M8_GNG_G4_mature [Golgi] => 2 H+ [cytoplasm] + 2 phosphate [cytoplasm] + 2 GDP [cytoplasm] + YHR188C_DSB_GPI_G6_M8_GNG_G4_mature_COPI_G1 [cytoplasm] | several | - | - | -
YHR188C_GLER_COPI_uncoating_and_fission_sec_Rer1p_Ret2p_Cop1p_Sec27p_Sec21p_Bet1p_complex: YHR188C DSB GPI G6 M8 GNG G4 mature GLER COPI uncoating and fission Rer1p Ret2p Cop1p Sec27p Sec21p Bet1p | YHR188C_DSB_GPI_G6_M8_GNG_G4_mature_COPI_G1 [cytoplasm] => YHR188C_mature [endoplasmic reticulum] | several | - | - | -
YHR188C_GLER3_Final_demand: YHR188C_DSB_GPI_G6_M8_GNG_G4_mature_GLER3_final demand | YHR188C_mature [endoplasmic reticulum] => YHR188C_folding [endoplasmic reticulum membrane] | several | - | - | -
YHR204W_co_translation_TC_sec_SPC_complex: YHR204W Signal peptidase | H2O [cytoplasm] + YHR204W_translocate_3 [cytoplasm] => YHR204W [endoplasmic reticulum] + YHR204W_sp [endoplasmic reticulum] | several | - | - | -
YHR204W_export_sp_to_c: YHR204W_export sp to cytosol | YHR204W_sp [endoplasmic reticulum] => YHR204W_sp [cytoplasm] | several | - | - | -
YHR204W_ERADL_sec_Sbh1p_Sss1p_Ssh1p_Cdc48p_Ubx2p_Ufd1p_Npl4p_complex: YHR204W_M9_Survaliancecplx formation of misfoled protein_Yos9p_Hrd1p_Hrd3p | 8 Ubiquitin_for_Transfer [cytoplasm] + YHR204W_M9_misf_G5 [endoplasmic reticulum] => 8 Ubiquitin [cytoplasm] + YHR204W_M9_misf_G6 [cytoplasm] | several | - | - | -
YHR204W_ERAD7A_sec_Dsk2p_Rad23p_Png1p_Uba1p_complex: YHR204W M9 ERAD sec Dsk2p Rad23p Png1p Uba1p complex | YHR204W_M9_misf_G6 [cytoplasm] => 8 N-acetyl-alpha-D-glucosamine 1-phosphate [cytoplasm] + 28 D-mannose [endoplasmic reticulum] + YHR204W_misfolding [cytoplasm] | several | - | - | -
YHR204W_COPII_ERGL_sec_Sec13p_Sec31p_Sec16p_Sed4p_Sec5p_Sec17p_complex: YHR204W_M8_COPII_common_ERGLA_Sec12p_Sar1p_Sec23p_Sec24p_Erv29p COPII formation | YHR204W_M8_COP_coated [endoplasmic reticulum] => YHR204W_M8_COP_coated [cytoplasm] | several | - | - | -
YHR204W_COPII_ERGL_sec_Ypt1p_Uso1p_bug1p_Bet3p_Bet5p_Trs20p_Trs23p_Trs31p_Trs33p_complex: YHR204W_M8_COPII_common_ERGLA_Ypt1p_Uso1p_bug1p_Bet3p_Bet5p_Trs20p_Trs23p_Trs31p_Trs33p COPII fusion | H2O [cytoplasm] + GTP [cytoplasm] + YHR204W_M8_COP_coated [cytoplasm] => H+ [cytoplasm] + phosphate [cytoplasm] + GDP [cytoplasm] + YHR204W_M8 [Golgi] | several | - | - | -
YHR204W_GLER_COPI_formation_sec_Arf1p_Gea1p_Gea2p_Rer1p_Erd2p_Cop1p_Sec26p_Sec27p_Sec21p_Ret2p_Sec28p_Ret3p_complex: YHR204W M8 GNG G4 mature GLER COPI formation Arf1p Gea1p Gea2p Rer1p Erd2p Cop1p Sec26p Sec27p Sec21p Ret2p Sec28p Ret3p | 2 H2O [cytoplasm] + 2 GTP [cytoplasm] + YHR204W_M8_GNG_G4_mature [Golgi] => 2 H+ [cytoplasm] + 2 phosphate [cytoplasm] + 2 GDP [cytoplasm] + YHR204W_M8_GNG_G4_mature_COPI_G1 [cytoplasm] | several | - | - | -
YHR204W_GLER_COPI_uncoating_and_fission_sec_Rer1p_Ret2p_Cop1p_Sec27p_Sec21p_Bet1p_complex: YHR204W M8 GNG G4 mature GLER COPI uncoating and fission Rer1p Ret2p Cop1p Sec27p Sec21p Bet1p | YHR204W_M8_GNG_G4_mature_COPI_G1 [cytoplasm] => YHR204W_mature [endoplasmic reticulum] | several | - | - | -
YIL004C_Post_translation_PSTA_sec_BIP_NEFS_complex | 4 H2O [cytoplasm] + 4 ATP [cytoplasm] + YIL004C_translocate_3 [cytoplasm] => 4 H+ [cytoplasm] + 4 phosphate [cytoplasm] + 4 ADP [cytoplasm] + YIL004C [endoplasmic reticulum] | several | - | - | -
YIL004C_ERADM_sec_Sbh1p_Sss1p_Ssh1p_Cdc48p_Ubx2p_Ufd1p_Npl4p_complex | 8 Ubiquitin_for_Transfer [cytoplasm] + YIL004C_misf_G5 [endoplasmic reticulum] => 8 Ubiquitin [cytoplasm] + YIL004C_misf_G6 [cytoplasm] | several | - | - | -